SRR9220386.asm1 (Gibbons-Lab/2021_microbiome_course_data): Glycine and Serine Metabolism
Organism: an organism or community that the file does not name
10 reactions and 10 genes.
The model file names no subsystems; reactions are grouped by the subsystem or pathway that their identifiers have in BiGG, VMH, KEGG or MetaCyc, so a group may be only a fragment of its pathway.

reaction | equation | compartment | EC | gene rule | PMID
GLYCK2: Glycerate kinase | ATP + (R)-Glycerate => D-Glycerate 2-phosphate + ADP + H+ | cytosol | 2.7.1.165, 2.7.1.31 | k141_22_24 or k141_6_110 | -
PGCD: Phosphoglycerate dehydrogenase | 3-Phospho-D-glycerate + NAD+ => 3-Phosphohydroxypyruvate + H+ + NADH | cytosol | 1.1.1.95 | k141_36_7 or k141_9_13 | -
PSERT: Phosphoserine transaminase | 3-Phosphohydroxypyruvate + L-Glutamate => 2-Oxoglutarate + O-Phospho-L-serine | cytosol | 2.6.1.52 | - | -
PSP_L: Phosphoserine phosphatase (L-serine) | H2O + O-Phospho-L-serine => Phosphate + L-Serine | cytosol | 3.1.3.3 | k141_6_25 | -
GHMT2r: Glycine hydroxymethyltransferase, reversible | L-Serine + 5,6,7,8-Tetrahydrofolate <=> Glycine + H2O + 5,10-Methylenetetrahydrofolate | cytosol | 2.1.2.1 | k141_16_189 | -
GLYAT: Glycine C-acetyltransferase | Acetyl-CoA + Glycine <=> L-2-Amino-3-oxobutanoate + CoA | cytosol | 2.3.1.29, 2.3.1.37 | k141_55_61 | -
SERD_L: L-serine deaminase | L-Serine => Ammonium + Pyruvate | cytosol | 4.3.1.15, 4.3.1.17, 4.3.1.19 | k141_43_9 or (k141_43_10 and k141_43_9) | -
SARCOX: Sarcosine oxidase | H2O + O2 + Sarcosine => Formaldehyde + Glycine + Hydrogen peroxide | cytosol | 1.5.3.1 | - | -
SERD_D: D-serine deaminase | D-Serine => Ammonium + Pyruvate | cytosol | 4.3.1.18 | k141_43_9 | -
THRD: L-threonine dehydrogenase | NAD+ + L-Threonine => L-2-Amino-3-oxobutanoate + H+ + NADH | cytosol | 1.1.1.103 | k141_55_62 | -

Genes: k141_16_189, k141_55_61, k141_22_24, k141_6_110, k141_36_7, k141_9_13, k141_6_25, k141_43_9, k141_43_10, k141_55_62